One subsystem of SRR9219867.asm1 (Gibbons-Lab/2021_microbiome_course_data), a genome-scale metabolic model of an organism or community that the file does not name: 15 reactions and 28 genes.
The model file names no subsystems; reactions are grouped by the subsystem or pathway that their identifiers have in BiGG, VMH, KEGG or MetaCyc, so a group may be only a fragment of its pathway.

1. Glucose 6-phosphate dehydrogenase, EC 1.1.1.363, 1.1.1.49
   D-Glucose 6-phosphate + NADP+ <-> 6-phospho-D-glucono-1,5-lactone + H+ + NADPH  (cytosol)
   Genes: k141_88_159
   Rhea 15841, 15842; KEGG R00835; MetaNetX MNXR99907

2. 6-phosphogluconolactonase, EC 3.1.1.31
   6-phospho-D-glucono-1,5-lactone + H2O -> 6-Phospho-D-gluconate + H+  (cytosol)
   Genes: k141_203_115 or k141_262_33 or k141_88_159
   Rhea 12556, 12557; KEGG R02035; MetaNetX MNXR102539

3. 6-phosphogluconate dehydratase, EC 4.2.1.12
   6-Phospho-D-gluconate -> 2-Dehydro-3-deoxy-D-gluconate 6-phosphate + H2O  (cytosol)
   Genes: k141_234_45 or k141_84_7 or k141_88_158
   Rhea 17277, 17278; KEGG R02036; MetaNetX MNXR97898

4. 2-dehydro-3-deoxy-phosphogluconate aldolase, EC 4.1.2.14, 4.1.2.55
   2-Dehydro-3-deoxy-D-gluconate 6-phosphate -> Glyceraldehyde 3-phosphate + Pyruvate  (cytosol)
   Genes: k141_216_16 or k141_88_157
   Rhea 17089, 17090; KEGG R05605; MetaNetX MNXR97897

5. Transaldolase, EC 2.2.1.2
   Glyceraldehyde 3-phosphate + Sedoheptulose 7-phosphate <-> D-Erythrose 4-phosphate + D-Fructose 6-phosphate  (cytosol)
   Genes: k141_134_5 or k141_136_2 or k141_5_52
   Rhea 17053, 17054; KEGG R01827; MetaNetX MNXR104715

6. Sedoheptulose 1,7-bisphosphate D-glyceraldehyde-3-phosphate-lyase, EC 4.1.2.13
   Sedoheptulose 1,7-bisphosphate <-> Dihydroxyacetone phosphate + D-Erythrose 4-phosphate  (cytosol)
   Genes: k141_145_13 or k141_220_3 or k141_227_3 or k141_277_7 or k141_78_41
   Rhea 30167, 30168; KEGG R01829; MetaNetX MNXR99461

7. Transketolase, EC 2.2.1.1
   D-Erythrose 4-phosphate + D-Xylulose 5-phosphate <-> D-Fructose 6-phosphate + Glyceraldehyde 3-phosphate  (cytosol)
   Genes: k141_134_6 or k141_19_3
   Rhea 27626, 27627; KEGG R01830; MetaNetX MNXR104869

8. Transketolase, EC 2.2.1.1
   Alpha-D-Ribose 5-phosphate + D-Xylulose 5-phosphate <-> Glyceraldehyde 3-phosphate + Sedoheptulose 7-phosphate  (cytosol)
   Genes: k141_134_6 or k141_19_3
   MetaNetX MNXR104868

9. Phosphofructokinase (s7p), EC 2.7.1.11
   ATP + Sedoheptulose 7-phosphate -> ADP + H+ + Sedoheptulose 1,7-bisphosphate  (cytosol)
   Genes: k141_5_18
   Rhea 31443, 31444; KEGG R01843; MetaNetX MNXR102510

10. Sedoheptulose-bisphosphatase, EC 3.1.3.11, 3.1.3.37
   H2O + Sedoheptulose 1,7-bisphosphate -> Phosphate + Sedoheptulose 7-phosphate  (cytosol)
   Genes: k141_5_27
   Rhea 17461, 17462; KEGG R01845; MetaNetX MNXR104279

11. Phosphogluconate dehydrogenase, EC 1.1.1.351, 1.1.1.44
   6-Phospho-D-gluconate + NADP+ -> CO2 + NADPH + D-Ribulose 5-phosphate  (cytosol)
   Genes: k141_190_62 or k141_78_27
   Rhea 10116, 10117; KEGG R01528; MetaNetX MNXR100389

12. Ribulose 5-phosphate 3-epimerase, EC 5.1.3.1
   D-Ribulose 5-phosphate <-> D-Xylulose 5-phosphate  (cytosol)
   Genes: k141_187_171 or k141_187_43 or k141_44_116
   Rhea 13677, 13678; KEGG R01529; MetaNetX MNXR104083

13. Ribose-5-phosphate isomerase, EC 5.3.1.6
   Alpha-D-Ribose 5-phosphate <-> D-Ribulose 5-phosphate  (cytosol)
   Genes: k141_105_13 or k141_44_110
   MetaNetX MNXR104084

14. Glucose 6 phosphate isomerase, EC 5.1.3.15, 5.3.1.9
   D-Glucose 6-phosphate <-> Beta D glucose 6 phosphate  (cytosol)
   Genes: k141_239_2
   MetaNetX MNXR99909

15. Beta-D-Glucose-6-phosphate NADP+ 1-oxoreductase, EC 1.1.1.363, 1.1.1.49
   Beta D glucose 6 phosphate + NADP+ -> 6-phospho-D-glucono-1,5-lactone + H+ + NADPH  (cytosol)
   Genes: k141_88_159
   KEGG R02736; MetaNetX MNXR99903

Genes: k141_216_16, k141_88_157, k141_234_45, k141_84_7, k141_88_158, k141_145_13, k141_220_3, k141_227_3, k141_277_7, k141_78_41, k141_88_159, k141_239_2, k141_190_62, k141_78_27, k141_5_18, k141_203_115, k141_262_33, k141_187_171, k141_187_43, k141_44_116, k141_105_13, k141_44_110, k141_5_27, k141_134_5, k141_136_2, k141_5_52, k141_134_6, k141_19_3

Subsystem: Pentose phosphate pathway